84112.0 (lanl/friendlyNets), a genome-scale metabolic model of Eggerthella lenta: subsystems with one or two reactions
The model file names no subsystems; reactions are grouped by the subsystem or pathway that their identifiers have in BiGG, VMH, KEGG or MetaCyc, so a group may be only a fragment of its pathway.

(aminomethyl)phosphonate degradation
1. diphosphate phosphohydrolase (rxn00001_c0), EC 3.6.1.1
   H2O + PPi -> 2 Phosphate + H+  (cytosol)
   Genes: BDF41963.1

L-carnitine degradation I
1. gamma-butyrobetainyl-CoA: carnitine CoA transferase (rxn08254_c0), EC 2.8.3.-, 2.8.3.21
   Carnitine + gamma-butyrobetainyl-CoA <-> gamma-butyrobetaine + Carnitinyl-CoA + H+  (cytosol)
   Genes: BDF41150.1

Taurine and hypotaurine metabolism
1. ATP:acetate phosphotransferase (rxn00225_c0), EC 2.7.2.1, 2.7.2.15
   ATP + Acetate <-> Acetylphosphate + ADP  (cytosol)
   Genes: BDF41231.1
2. acetyl-CoA:phosphate acetyltransferase (rxn00173_c0), EC 2.3.1.8
   Phosphate + Acetyl-CoA <-> CoA + Acetylphosphate  (cytosol)
   Genes: BDF41232.1

poly(ribitol phosphate) wall teichoic acid biosynthesis I (B. subtilis)
1. UDP-N-acetyl-D-mannosamine:N-acetyl-beta-D-glucosaminyldiphosphoundecaprenol beta-1,4-N-acetylmannosaminyltransferase (rxn03852_c0), EC 2.4.1.187
   UDP-N-acetyl-D-mannosamine + Undecaprenyl diphospho N-acetyl-glucosamine <-> N-Acetyl-beta-D-mannosaminyl-1,4-N-acetyl-D- glucosaminyldiphosphoundecaprenol + UDP  (cytosol)
   Genes: BDF42167.1

L-lysine biosynthesis I
1. L-Aspartate-4-semialdehyde hydro-lyase (adding pyruvate and cyclizing) (rxn01644_c0), EC 4.2.1.52
   L-Aspartate4-semialdehyde + Pyruvate -> Dihydrodipicolinate + 2 H2O + H+  (cytosol)
   Genes: BDF41329.1

Riboflavin metabolism
1. ATP:riboflavin 5'-phosphotransferase (rxn00392_c0), EC 2.7.1.26
   Riboflavin + ATP -> FMN + ADP + H+  (cytosol)
   Genes: BDF41175.1
2. ATP:FMN adenylyltransferase (rxn00122_c0), EC 2.7.7.2
   ATP + FMN -> PPi + FAD  (cytosol)
   Genes: BDF41175.1

Aminobenzoate degradation
1. Acylamide aminohydrolase (rxn03869_c0), EC 3.5.1.4
   Benzamide + H2O -> Benzoate + NH3  (cytosol)
   Genes: BDF42813.1

Pentose and glucuronate interconversions
1. UTP:alpha-D-glucose-1-phosphate uridylyltransferase (rxn00213_c0), EC 2.7.7.9
   UTP + Glucose-1-phosphate -> UDP-glucose + PPi  (cytosol)
   Genes: BDF42329.1
2. L-Arabitol:NADP+ 1-oxidoreductase (rxn01291_c0), EC 1.1.1.21
   L-Lyxitol + NADP <-> L-Arabinose + NADPH + H+  (cytosol)
   Genes: BDF41261.1

Starch and sucrose metabolism
1. Trehalose-6-phosphate phosphohydrolase (rxn02004_c0), EC 3.1.3.12
   Trehalose 6-phosphate + H2O -> TRHL + Phosphate  (cytosol)
   Genes: BDF41019.1

Aminoacyl-tRNA biosynthesis
1. L-Proline:tRNA(Pro) ligase (AMP-forming) (rxn06445_c0), EC 6.1.1.15
   tRNA(Pro) + ATP + L-Proline -> L-Prolyl-tRNA(Pro) + PPi + AMP + 2 H+  (cytosol)
   Genes: BDF42215.1

rubber biosynthesis
1. Farnesyl diphosphate:Isopentenyl diphosphate farnesyl cistransferase (rxn03843_c0), EC 2.5.1.-
   Farnesyldiphosphate + Isopentenyldiphosphate -> trans,trans,cis-Geranylgeranyl diphosphate + PPi + H+  (cytosol)
   Genes: BDF42222.1

Butanoate metabolism
1. rxn02527 (rxn02527_c0), EC 1.1.1.-
   Butanal + NADH + H+ <-> n-Butanol + NAD  (cytosol)
   Genes: BDF41732.1 or BDF42612.1
2. Acetoacetate:CoA ligase (AMP-forming) (rxn00988_c0), EC 6.2.1.16
   Acetoacetate + ATP + CoA -> PPi + AMP + H+ + Acetoacetyl-CoA  (cytosol)
   Genes: BDF41163.1 or BDF42851.1 or BDF41130.1

Glutathione metabolism
1. L-cysteinylglycine dipeptidase (rxn00650_c0), EC 3.4.11.1, 3.4.11.2, 3.4.11.23
   Cys-Gly + H2O <-> Glycine + L-Cysteine  (cytosol)
   Genes: BDF40861.1 or BDF42113.1 or BDF42542.1 or BDF42296.1
2. Glutathione:hydrogen-peroxide oxidoreductase (rxn00205_c0), EC 1.11.1.9
   2 GSH + H2O2 -> Oxidized glutathione + 2 H2O  (cytosol)
   Genes: BDF42376.1

ATP biosynthesis
1. F(1)-ATPase (rxn08173_c0), EC 3.6.3.14, 7.1.2.2
   ADP [cytosol] + Phosphate [cytosol] + 4 H+ [extracellular space] <-> H2O [cytosol] + ATP [cytosol] + 3 H+ [cytosol]
   Genes: BDF41882.1 or BDF41884.1 or BDF41883.1 or (BDF41881.1 and BDF41878.1 and BDF41879.1 and BDF41877.1 and BDF41880.1)
2. coupling factors (F0, F1 and CF1) (rxn10042_c0), EC 3.6.3.14, 7.1.2.2
   ADP [cytosol] + Phosphate [cytosol] + 4 H+ [extracellular space] -> H2O [cytosol] + ATP [cytosol] + 3 H+ [cytosol]

D-Alanine metabolism
1. alanine racemase (rxn00283_c0), EC 5.1.1.1
   L-Alanine <-> D-Alanine  (cytosol)
   Genes: BDF42481.1
2. D-AlanineD-Alanine ligase (ADP-forming) (rxn00851_c0), EC 6.3.2.4
   ATP + 2 D-Alanine -> ADP + Phosphate + H+ + Ala-Ala  (cytosol)
   Genes: BDF42866.1 or BDF42704.1

ophiobolin F biosynthesis
1. geranylgeranyl-diphosphate:isopentenyl-diphosphate transtransferase (rxn05287_c0), EC 2.5.1.81
   Geranylgeranyl diphosphate + Isopentenyldiphosphate -> pendp + PPi + H+  (cytosol)
   Genes: BDF40691.1

enterobacterial common antigen biosynthesis
1. UDP-N-acetyl-D-glucosamine:undecaprenyl-phosphate N-acetyl-D-glucosamine phosphotransferase (rxn08040_c0), EC 2.7.8.33
   UDP-N-acetylglucosamine + Undecaprenylphosphate <-> UMP + Undecaprenyl diphospho N-acetyl-glucosamine  (cytosol)
   Genes: BDF40947.1

phenylmercury acetate degradation
1. Hg:NADP+ oxidoreductase (rxn02021_c0), EC 1.16.1.1
   Hg + NADP <-> NADPH + H+ + Hg2+  (cytosol)
   Genes: BDF40176.1

aerobic respiration I (cytochrome c)
1. fumarate reductase complex (i.e. FRD, involved in anaerobic respiration, repressed in aerobic respiration) (rxn09272_c0), EC 1.3.5.1, 1.3.99.1
   Succinate + Ubiquinone-8 <-> Fumarate + Ubiquinol-8  (cytosol)
   Genes: BDF40227.1 or BDF40226.1 or BDF42614.1

Selenocompound metabolism
1. ATP:selenide, water phosphotransferase (rxn02569_c0), EC 2.7.9.3
   Selenide + H2O + ATP -> Selenophosphate + Phosphate + AMP + 2 H+  (cytosol)
   Genes: BDF41276.1

Benzoate degradation
1. 4-Carboxymuconolactone carboxy-lyase (rxn02483_c0), EC 4.1.1.44
   4-Carboxymuconolactone + H+ -> 3-oxoadipate-enol-lactone + CO2  (cytosol)
   Genes: BDF41617.1 or BDF40145.1 or BDF41616.1

Carbon fixation in photosynthetic organisms
1. D-Fructose 6-phosphate:D-glyceraldehyde-3-phosphate glycolaldehyde transferase (rxn00785_c0), EC 2.2.1.1
   D-fructose-6-phosphate + Glyceraldehyde3-phosphate <-> D-Xylulose5-phosphate + D-Erythrose4-phosphate  (cytosol)
   Genes: BDF40989.1 or BDF40988.1
2. D-fructose-6-phosphate D-erythrose-4-phosphate-lyase (adding phosphate, acetyl-phosphate-forming) (rxn15060_c0), EC 4.1.2.22
   Phosphate + 6-O-phosphonato-beta-D-fructofuranose -> H2O + Acetylphosphate + D-Erythrose4-phosphate  (cytosol)

long-chain fatty acid activation
1. acyl-coenzyme A ligase (rxn09449_c0), EC 6.2.1.3
   ATP + CoA + ocdca -> strcoa + PPi + AMP + H+  (cytosol)
   Genes: BDF41163.1 or BDF42851.1 or BDF41130.1
2. acyl-coenzyme A ligase (rxn05736_c0), EC 6.2.1.3
   ATP + CoA + Myristic acid -> PPi + AMP + H+ + Myristoyl-CoA  (cytosol)
   Genes: BDF41163.1 or BDF42851.1 or BDF41130.1

Carbon fixation pathways in prokaryotes
1. Succinate:(acceptor) oxidoreductase (rxn00288_c0), EC 1.3.99.1
   Fumarate + FADH2 -> FAD + Succinate + H+  (cytosol)
   Genes: BDF42614.1

Styrene degradation
1. AMID5 (rxn03839_c0), EC 3.5.1.4
   Acrylamide + H2O -> Acrylate + NH3  (cytosol)
   Genes: BDF42813.1

trehalose biosynthesis I
1. UDPglucose:D-glucose-6-phosphate 1-alpha-D-glucosyltransferase (rxn00605_c0), EC 2.4.1.15
   UDP-glucose + D-glucose-6-phosphate <-> UDP + Trehalose 6-phosphate  (cytosol)
   Genes: BDF41019.1

Tyrosine metabolism
1. 5-Oxopent-3-ene-1,2,5-tricarboxylate carboxy-lyase (rxn03041_c0), EC 4.1.1.68
   5-Carboxy-2-oxohept-3-enedioate + H+ -> 2-Hydroxyhepta-2,4-dienedioate + CO2  (cytosol)
   Genes: BDF40257.1

Lipopolysaccharide biosynthesis
1. (R)-3-Hydroxytetradecanoly-[acyl-carrier-protein]:UDP-N-acetyl-glucosamine 3-O-(3-hydroxytetradecanoyl)transferase (rxn06729_c0), EC 2.3.1.129
   UDP-N-acetylglucosamine + H+ + HMA -> UDP-3-O-(beta-hydroxymyristoyl)-N-acetylglucosamine + ACP  (cytosol)
   Genes: BDF40996.1 or BDF42473.1

Fructose and mannose metabolism
1. L-Rhamnulose-1-phosphate lactaldehyde-lyase (rxn01621_c0), EC 4.1.2.19
   L-Rhamnulose 1-phosphate <-> Glycerone-phosphate + L-Lactaldehyde  (cytosol)
   Genes: BDF41812.1

9-decynoate biosynthesis
1. acyl-[acyl-carrier-protein] synthetase  (n-C10:0) (rxn08021_c0), EC 6.2.1.20
   Decanoate + ATP + ACP -> PPi + AMP + H+ + Decanoyl-ACP  (cytosol)
   Genes: BDF40996.1 or BDF42473.1

Tryptophan metabolism
1. Indole-3-acetamide amidohydrolase (rxn02222_c0), EC 3.5.1.4
   Indole-3-acetamide + H2O -> Indoleacetate + NH3  (cytosol)
   Genes: BDF42813.1
2. rxn02989 (rxn02989_c0)
   2-Amino-3-carboxymuconate semialdehyde -> Quinolinate + H2O  (cytosol)

thiazole biosynthesis II (aerobic bacteria)
1. ATP:[ThiS] adenylyltransferase (rxn25839_c0), EC 2.7.7.73, 2.7.7.M15
   Adenylated-ThiS-Proteins + PPi -> ATP + C-terminal Gly-Gly residue  (cytosol)
   Genes: BDF41212.1
2. thiazole synthase (rxn27289_c0), EC 2.8.1.10
   2 H2O + H+ + (2R,5Z)-4-methyl-5-[2-(phosphonatooxy)ethylidene]-2,5-dihydro-1,3-thiazole-2-carboxylate + C-terminal Gly-Gly residue -> Iminoglycine + C-terminal Gly-NH-CH(2)-C(O)SH residue + 1-deoxy-D-xylulose5-phosphate  (cytosol)
   Genes: BDF41213.1

bis(guanylyl molybdenum cofactor) biosynthesis
1. rxn41683_c0
   H+ + Molybdopterin + Mo-molybdopterin <-> H2O + bis(molybdenum cofactor)  (cytosol)
   Genes: BDF40627.1
2. rxn44539_c0, EC 2.7.7.77
   bis(molybdenum cofactor) + 2 GTP <-> bis(guanylyl molybdopterin) cofactor + 2 PPi  (cytosol)
   Genes: BDF40627.1

thiazole biosynthesis I (facultative anaerobic bacteria)
1. rxn42709_c0, EC 4.1.99.19
   NADPH + S-Adenosyl-L-methionine + L-Tyrosine <-> p-Cresol + NADP + L-Methionine + 5'-Deoxyadenosine + Iminoglycine  (cytosol)
   Genes: BDF41214.1

guanylyl molybdenum cofactor biosynthesis
1. MobA (rxn26021_c0), EC 2.7.7.77
   GTP + Mo-molybdopterin <-> MGD + PPi  (cytosol)
   Genes: BDF40627.1

S-methyl-5'-thioadenosine degradation III
1. S-methyl-5'-thioadenosine amidohydrolase (rxn16503_c0), EC 3.5.4.31
   5-Methylthioadenosine + H2O + H+ -> 5'-Deoxy-5'-methylthioinosine + NH3  (cytosol)
   Genes: BDF40756.1 or BDF40756.1

Carotenoid biosynthesis
1. 4,4'-diapophytoene:FAD oxidoreductase (rxn16594_c0), EC 1.3.8.2
   FAD + 4,4'-Diaponeurosporene <-> (4E,6E,8E,10E,12E,14E,16E,18E,20E)-2,6,10,15,19,23-hexamethyltetracosa-2,4,6,8,10,12,14,16,18,20,22-undecaene + FADH2  (cytosol)
   Genes: BDF42029.1

methylerythritol phosphate pathway I
1. rxn43581_c0, EC 1.17.7.3
   Oxidized-flavodoxins + H2O + 1-Hydroxy-2-methyl-2-butenyl 4-diphosphate <-> Reduced-flavodoxins + 2 H+ + 2-C-methyl-D-erythritol2-4-cyclodiphosphate  (cytosol)
   Genes: BDF42216.1

Lysine degradation
1. 6-Amino-2-oxohexanoate cyclation (rxn02916_c0)
   2-Oxo-6-aminocaproate -> delta1-Piperideine-2-carboxylate + H2O + H+  (cytosol)

L-lysine degradation VII
1. RXN-8243 (rxn24718_c0)
   H2O2 + 2-Oxo-6-aminocaproate -> 5-Aminopentanoate + H2O + CO2  (cytosol)

pyridoxal 5'-phosphate biosynthesis II
1. pyridoxal 5'-phosphate synthase (glutamine hydrolyzing) (rxn21635_c0), EC 4.3.3.6
   L-Glutamine + ribose-5-phosphate + Glyceraldehyde3-phosphate -> 3 H2O + Phosphate + Pyridoxal phosphate + L-Glutamate + H+  (cytosol)

UDP-N-acetylmuramoyl-pentapeptide biosynthesis III (meso-diaminopimelate containing)
1. rxn47267_c0, EC 6.3.2.aa
   ATP + L-Glutamate + UDP-N-acetylmuramoyl-L-alanine -> UDP-N-acetyl-alpha-D-muramoyl-L-alanyl-L-glutamate + ADP + Phosphate + H+  (cytosol)
2. rxn41387_c0, EC 5.1.1.e
   H2O + ATP + UDP-N-acetyl-alpha-D-muramoyl-L-alanyl-L-glutamate -> PPi + AMP + 2 H+ + UDP-N-acetylmuramoyl-L-alanyl-D-glutamate  (cytosol)

L-methionine biosynthesis I
1. rxn41492_c0
   Dehydroalanine -> 2-iminiopropanoate  (cytosol)
2. rxn44493_c0
   H2O + 2-iminiopropanoate -> NH3 + Pyruvate  (cytosol)

L-cysteine degradation II
1. rxn47875_c0
   L-Cysteine -> H+ + H2S + Dehydroalanine  (cytosol)